One subsystem of SRR9275515.asm1 (Gibbons-Lab/2021_microbiome_course_data), a genome-scale metabolic model of an organism or community that the file does not name: 4 reactions and 7 genes.
The model file names no subsystems; reactions are grouped by the subsystem or pathway that their identifiers have in BiGG, VMH, KEGG or MetaCyc, so a group may be only a fragment of its pathway.

1. Methylglyoxal synthase, EC 4.2.3.3
   Dihydroxyacetone phosphate => Methylglyoxal + Phosphate  (cytosol)
   Genes: k141_26_248 (can also be spontaneous)
   Rhea 17937, 17938; KEGG R01016; MetaNetX MNXR101551

2. Aldose reductase (methylglyoxal), EC 1.1.1.-
   H+ + Methylglyoxal + NADPH => Acetol cytosol + NADP+  (cytosol)
   Genes: k141_12_231 or k141_16_8 or k141_21_104 or k141_24_108 or k141_27_222
   Rhea 27986, 27987; KEGG R02528; MetaNetX MNXR95788

3. D-Lactaldehyde:NAD+ 1-oxidoreductase, EC 1.1.1.78, 1.1.1.79
   H+ + Methylglyoxal + NADH => D-Lactaldehyde + NAD+  (cytosol)
   Genes: k141_12_231 or k141_27_222
   Rhea 24528, 24529; KEGG R02527; MetaNetX MNXR101008

4. Lacaldehyde reductase (R-propane-1,2-diol forming), EC 1.1.1.77
   H+ + D-Lactaldehyde + NADH <=> (R)-Propane-1,2-diol + NAD+  (cytosol)
   Genes: k141_26_223 or k141_27_222
   Rhea 23872, 23873; KEGG R03080; MetaNetX MNXR95713

Subsystem: Methylglyoxal Metabolism